Squalene and cholesterol synthesis in Streptococcus pneumoniae GA58771
Subsystem of AGORA2 Streptococcus pneumoniae GA58771, a genome-scale metabolic model of Streptococcus pneumoniae GA58771, version 2.01. It holds 5 reactions and 5 genes.

- CoA + H+ + Hydroxymethylglutaryl-CoA <-> Acetoacetyl-CoA + Acetyl-CoA + H2O in the cytosol. Hydroxymethylglutaryl CoA synthase (EC 2.3.3.10), encoded by CN44_RS10200.
- ATP + (R)-mevalonate -> (R)-5-phosphonatomevalonate(3-) + ADP + H+ in the cytosol. Mevalonate Kinase (ATP) Cytosol, encoded by CN44_RS05070.
- (R)-5-phosphonatomevalonate(3-) + ATP -> (R)-5-Diphosphomevalonate + ADP in the cytosol. Phosphomevalonate Kinase, Cytosol, encoded by CN44_RS05080.
- (R)-5-Diphosphomevalonate + ATP -> ADP + CO2 + Isopentenyl diphosphate + phosphate in the cytosol. Diphosphomevalonate Decarboxylase, Cytosol, encoded by CN44_RS05075.
- Isopentenyl diphosphate <-> Dimethylallyl diphosphate in the cytosol. Isopentenyl-Diphosphate D-Isomerase (EC 5.3.3.2), encoded by CN44_RS05085.

Genes: CN44_RS05075, CN44_RS10200, CN44_RS05085, CN44_RS05070, CN44_RS05080